GCA_025148125.1 (dienerlab/2026_strain_course): adenosine deoxyribonucleotides de novo biosynthesis II
Organism: an organism or community that the file does not name
16 reactions and 2 genes.

reaction | equation | compartment | EC | gene rule | PMID
ATP:2'-deoxy-5-hydroxymethylcytidine-5'-diphosphate phosphotransferase | ATP + 2'-Deoxy-5-hydroxymethylcytidine-5'-diphosphate <=> ADP + 2'-Deoxy-5-hydroxymethylcytidine-5'-triphosphate | cytosol | 2.7.4.6 | CP102267_1_2933 | -
ATP:UDP phosphotransferase | ATP + UDP <=> ADP + UTP | cytosol | 2.7.4.6 | CP102267_1_2933 | -
Anaerobic Uridine desoxribonucleotide-triphosphate reductase | H+ + Formate + UTP => H2O + CO2 + dUTP | cytosol | 1.1.98.6 | CP102267_1_3318 | -
ATP:dUDP phosphotransferase | ATP + dUDP <=> ADP + dUTP | cytosol | 2.7.4.6 | CP102267_1_2933 | -
ATP:GDP phosphotransferase | ATP + GDP <=> ADP + GTP | cytosol | 2.7.4.6 | CP102267_1_2933 | -
ATP:nucleoside-diphosphate phosphotransferase | ATP + NDP <=> ADP + NTP | cytosol | 2.7.4.6 | CP102267_1_2933 | -
ATP:CDP phosphotransferase | ATP + CDP <=> ADP + CTP | cytosol | 2.7.4.6 | CP102267_1_2933 | -
Anaerobic Cytosine desoxribonucleotide-triphosphate reductase | H+ + Formate + CTP => H2O + CO2 + dCTP | cytosol | 1.1.98.6 | CP102267_1_3318 | -
ATP:dCDP phosphotransferase | ATP + dCDP <=> ADP + dCTP | cytosol | 2.7.4.6 | CP102267_1_2933 | -
ATP:IDP phosphotransferase | ATP + IDP <=> ADP + ITP | cytosol | 2.7.4.6 | CP102267_1_2933 | -
ATP:dADP phosphotransferase | ATP + dADP <=> ADP + dATP | cytosol | 2.7.4.6 | CP102267_1_2933 | -
ATP:dGDP phosphotransferase | ATP + dGDP <=> ADP + dGTP | cytosol | 2.7.4.6 | CP102267_1_2933 | -
ATP:dTDP phosphotransferase | ATP + dTDP <=> ADP + TTP | cytosol | 2.7.4.6 | CP102267_1_2933 | -
ATP:dIDP phosphotransferase | ATP + dIDP <=> ADP + dITP | cytosol | 2.7.4.6 | CP102267_1_2933 | -
Anaerobic Adenosine desoxribonucleotide-triphosphate reductase | H+ + ATP + Formate => H2O + CO2 + dATP | cytosol | 1.1.98.6 | CP102267_1_3318 | -
Anaerobic Guanine desoxribonucleotide-triphosphate reductase | H+ + Formate + GTP => H2O + CO2 + dGTP | cytosol | 1.1.98.6 | CP102267_1_3318 | -

Genes: CP102267_1_2933, CP102267_1_3318